# RNA degradation - Escherichia coli O103:H2 12009 (EHEC)
KEGG pathway eoh03018
Organism: Escherichia coli O103:H2 12009 (EHEC) (Prokaryotes > Bacteria > Enterobacteria > Escherichia)
The steps and any description are KEGG's general ones. This genome's genes are matched to them by orthology.
Class: Genetic Information Processing > Folding, sorting and degradation

The correct processing, quality control and turnover of cellular RNA molecules are critical to many aspects in the expression of genetic information. In eukaryotes, two major pathways of mRNA decay exist and both pathways are initiated by poly(A) shortening of the mRNA. In the 5' to 3' pathway, this is followed by decapping which then permits the 5' to 3' exonucleolytic degradation of transcripts. In the 3' to 5' pathway, the exosome, a large multisubunit complex, plays a key role. The exosome exists in archaeal cells, too. In bacteria, endoribonuclease E, a key enzyme involved in RNA decay and processing, organizes a protein complex called degradosome. RNase E or R interacts with the phosphate-dependent exoribonuclease polynucleotide phosphorylase, DEAD-box helicases, and additional factors in the RNA-degrading complex.

Genes:
  rppH (ECO103_3389): nucleotide hydrolase [K08311; EC 3.6.1.-]
  rne (ECO103_1129): fused ribonucleaseE: endoribonuclease/RNA-binding protein/RNA degradosome binding protein [K08300; EC 3.1.26.12]
  rhlB (ECO103_4385): ATP-dependent RNA helicase RhlB [K03732; EC 5.6.2.7]
  eno (ECO103_3322): enolase [K01689; EC 4.2.1.11]
  pnp (ECO103_3913): polynucleotide phosphorylase/polyadenylase [K00962; EC 2.7.7.8]
  rhlE (ECO103_0833): RNA helicase RhlE [K11927; EC 5.6.2.7]
  rnr (ECO103_4972): exoribonuclease R [K12573; EC 3.1.13.1]
  deaD (ECO103_3911): ATP-dependent RNA helicase DeaD [K05592; EC 5.6.2.7]
  recQ (ECO103_4341): ATP-dependent DNA helicase RecQ [K03654; EC 5.6.2.4]
  ECO103_4157: putative ATP-dependent DNA helicase [K03654; EC 5.6.2.4]
  ECO103_5067: predicted helicase [K03654; EC 5.6.2.4]
  rho (ECO103_4382): transcription termination factor Rho [K03628]
  pfkA (ECO103_4612): 6-phosphofructokinase I [K00850; EC 2.7.1.11]
  dnaK (ECO103_0014): chaperone Hsp70 [K04043]
  groL (ECO103_4938): chaperonin Cpn60 [K04077; EC 5.6.1.7]
  hfq (ECO103_4965): HF-I host factor [K03666]
  ppk (ECO103_3018): polyphosphate kinase Ppk [K00937; EC 2.7.4.1]
  pcnB (ECO103_0143): poly(A) polymerase I [K00970; EC 2.7.7.19]
